2702.164 (emmamglass/Gardnerella_Pangenome): D-Glutamine and D-glutamate metabolism
Organism: Gardnerella vaginalis
3 reactions and 5 genes.
The model file names no subsystems; reactions are grouped by the subsystem or pathway that their identifiers have in BiGG, VMH, KEGG or MetaCyc, so a group may be only a fragment of its pathway.
Identifiers like gvg:HMPREF0421_20490 are KEGG genes, often of other species, which seem to stand in for this genome's matching genes.

1. Glutamate Racemase, EC 5.1.1.3
   L-Glutamate <-> D-Glutamate  (cytosol)
   Genes: gvg:HMPREF0421_20490

2. UDP-N-acetylmuramoyl-L-alanine:D-glutamate ligase(ADP-forming), EC 6.3.2.9
   UDP-N-acetylmuramoyl-L-alanine + ATP + D-Glutamate -> UDP-N-acetylmuramoyl-L-alanyl-D-glutamate + ADP + Phosphate + H+  (cytosol)
   Genes: gvg:HMPREF0421_20472 or jli:EXU32_08840

3. UDP-N-acetylmuramate:L-alanine ligase (ADP-forming), EC 6.3.2.8
   ATP + L-Alanine + UDP-MurNAc -> UDP-N-acetylmuramoyl-L-alanine + ADP + Phosphate + H+  (cytosol)
   Genes: gvg:HMPREF0421_20475 or ndk:I601_2734